HS (PaulineGHG/aucomana): conversion of succinate to propanoate
Organism: an organism or community that the file does not name
3 reactions and 3 genes.

- (R)-methylmalonyl-CoA ⇌ succinyl-CoA in the cytosol. methylmalonyl-CoA mutase, encoded by EcHS_A3075.
- propanoyl-CoA + succinate ⇌ propanoate + succinyl-CoA in the cytosol. Propanoyl-CoA: succinate CoA-transferase, encoded by EcHS_A3078.
- H+ + (R)-methylmalonyl-CoA → propanoyl-CoA + CO2 in the cytosol. methylmalonyl-CoA decarboxylase, encoded by EcHS_A3077.